One subsystem of Path2Models BMID000000142157, a genome-scale metabolic model of Corynebacterium pseudotuberculosis PAT10: 22 reactions and 25 genes.
The model assigns no subsystems; reactions are grouped by the KEGG pathway of their KEGG reaction, so a group may be only a fragment of its pathway. Arrows are two-way because the pipeline did not curate directions.

reaction | equation | compartment | EC | gene rule | PMID
10-Formyltetrahydrofolate:L-methionyl-tRNA N-formyltransferase | (6S)-5,6,7,8-tetrahydrofolate + N-formylmethionyl-tRNA(fMet) <-> 10-formyltetrahydrofolate(2-) + Met-tRNA(Met) | intracellular | 2.1.2.9 | CpPAT10_1117 | -
L-Methionine:tRNAMet ligase (AMP-forming) | H(+) + diphosphate(3-) + AMP + Met-tRNA(Met) <-> ATP + L-methionine zwitterion + tRNA(Met) | intracellular | 6.1.1.10 | CpPAT10_0679 | -
L-Cysteine:tRNA(Cys) ligase (AMP-forming) | H(+) + ATP + L-cysteine zwitterion + tRNA(Cys) <-> diphosphate(3-) + AMP + L-cysteinyl-tRNA(Cys) | intracellular | 6.1.1.16 | CpPAT10_1759 | -
L-glutamate:tRNA(Glu) ligase (AMP-forming) | ATP + L-glutamate + tRNA(Glu) <-> diphosphate(3-) + AMP + L-glutamyl-tRNA(Glu) | intracellular | 6.1.1.17, 6.1.1.24 | CpPAT10_0137 or CpPAT10_0902 | -
Glu-tRNA(Gln):L-glutamine amido-ligase(ADP-forming) | H2O + ATP + L-glutamine zwitterion + L-glutamyl-tRNA(Glu) <-> 2 H(+) + ADP + L-glutamate + Gln-tRNA(Gln) + phosphate | intracellular | 6.3.5.7 | CpPAT10_0868 or CpPAT10_0869 or CpPAT10_0879 | -
Asp-tRNA(Asn):L-glutamine amido-ligase (ADP-forming) | H2O + ATP + L-glutamine zwitterion + L-aspartyl-tRNA(Asn) <-> 2 H(+) + ADP + L-glutamate + Asn-tRNA(Asn) + phosphate | intracellular | 6.3.5.6 | CpPAT10_0868 or CpPAT10_0869 or CpPAT10_0879 | -
L-Isoleucine:tRNA(Ile) ligase (AMP-forming) | H(+) + diphosphate(3-) + AMP + L-isoleucyl-tRNA(Ile) <-> L-isoleucine zwitterion + ATP + tRNA(Ile) | intracellular | 6.1.1.5 | CpPAT10_1381 | -
L-Histidine:tRNA(His) ligase (AMP-forming) | H(+) + diphosphate(3-) + AMP + L-histidyl-tRNA(His) <-> L-histidine zwitterion + ATP + tRNA(His) | intracellular | 6.1.1.21 | CpPAT10_1159 | -
L-Phenylalanine:tRNA(Ala) ligase (AMP-forming) | H(+) + diphosphate(3-) + AMP + L-phenylalanyl-tRNA(Phe) <-> ATP + tRNA(Phe) + L-phenylalanine | intracellular | 6.1.1.20 | CpPAT10_0945 or CpPAT10_0946 | -
L-Arginine:tRNA(Arg) ligase (AMP-forming) | 2 H(+) + diphosphate(3-) + AMP + Arg-tRNA(Arg) <-> ATP + L-argininium(1+) + tRNA(Arg) | intracellular | 6.1.1.19 | CpPAT10_0829 | -
glycine:tRNA(Gly) ligase (AMP-forming) | H(+) + diphosphate(3-) + AMP + glycyl-tRNA(Gly) <-> glycine + ATP + tRNA(Gly) | intracellular | 6.1.1.14 | CpPAT10_1516 | -
L-Aspartate:tRNA(Asp) ligase (AMP-forming) | ATP + L-aspartate(1-) + tRNA(Asp) <-> diphosphate(3-) + AMP + L-aspartyl-tRNA(Asn) | intracellular | 6.1.1.12, 6.1.1.23 | CpPAT10_1148 | -
L-Serine:tRNA(Ser) ligase (AMP-forming) | H(+) + diphosphate(3-) + AMP + L-seryl-tRNA(Ser) <-> ATP + L-serine + tRNA(Ser) | intracellular | 6.1.1.11 | CpPAT10_1981 | -
L-serine:tRNASec ligase (AMP-forming) | H(+) + ATP + L-serine + tRNA(Sec) <-> diphosphate(3-) + AMP + L-seryl-tRNA(Sec) | intracellular | 6.1.1.11 | CpPAT10_1981 | -
L-Valine:tRNAVal ligase (AMP-forming) | H(+) + diphosphate(3-) + AMP + L-valyl-tRNA(Val) <-> L-valine zwitterion + ATP + tRNA(Val) | intracellular | 6.1.1.9 | CpPAT10_1595 | -
L-Alanine:tRNA(Ala) ligase (AMP-forming) | H(+) + diphosphate(3-) + AMP + Ala-tRNA(Ala) <-> ATP + L-alanine zwitterion + tRNA(Ala) | intracellular | 6.1.1.7 | CpPAT10_1145 | -
L-Lysine:tRNALys ligase (AMP-forming) | H(+) + ATP + L-lysinium(1+) + MNXM95609 <-> diphosphate(3-) + AMP + L-lysyl-tRNA(Lys) | intracellular | 6.1.1.6 | CpPAT10_1779 or CpPAT10_1933 | -
L-Leucine:tRNA(Leu) ligase (AMP-forming) | H(+) + diphosphate(3-) + AMP + Leu-tRNA(Leu) <-> L-leucine zwitterion + ATP + tRNA(Leu) | intracellular | 6.1.1.4 | CpPAT10_2055 | -
L-Threonine:tRNA(Thr) ligase (AMP-forming) | H(+) + diphosphate(3-) + AMP + L-threonyl-tRNA(Thr) <-> L-threonine zwitterion + ATP + tRNA(Thr) | intracellular | 6.1.1.3 | CpPAT10_1184 | -
L-Tryptophan -tRNA(Trp) ligase (AMP-forming) | H(+) + diphosphate(3-) + AMP + L-tryptophyl-tRNA(Trp) <-> ATP + tRNA(Trp) + L-tryptophan zwitterion | intracellular | 6.1.1.2 | CpPAT10_0466 | -
L-Tyrosine:tRNA(Tyr) ligase (AMP-forming) | H(+) + diphosphate(3-) + AMP + L-tyrosyl-tRNA(Tyr) <-> ATP + L-tyrosine zwitterion + tRNA(Tyr) | intracellular | 6.1.1.1 | CpPAT10_0955 | -
L-proline:tRNA(Pro) ligase (AMP-forming) | H(+) + diphosphate(3-) + AMP + L-prolyl-tRNA(Pro) <-> L-proline + ATP + tRNA(Pro) | intracellular | 6.1.1.15 | CpPAT10_1280 | -

Genes: CpPAT10_1117, CpPAT10_0137, CpPAT10_0902, CpPAT10_1381, CpPAT10_1159, CpPAT10_0945, CpPAT10_0946, CpPAT10_0829, CpPAT10_1759, CpPAT10_1516, CpPAT10_1148, CpPAT10_1981, CpPAT10_0679, CpPAT10_1595, CpPAT10_1145, CpPAT10_1779, CpPAT10_1933, CpPAT10_2055, CpPAT10_1184, CpPAT10_0466, CpPAT10_0955, CpPAT10_1280, CpPAT10_0868, CpPAT10_0869, CpPAT10_0879

Subsystem: Aminoacyl-tRNA biosynthesis